Path2Models BMID000000142091: Galactose metabolism
Organism: Natronobacterium gregoryi (strain ATCC 43098 / CCM 3738 / NCIMB 2189 / SP2)
4 reactions and 5 genes.
The model assigns no subsystems; reactions are grouped by the KEGG pathway of their KEGG reaction, so a group may be only a fragment of its pathway. Arrows are two-way because the pipeline did not curate directions.

1. alpha-D-Glucose 1-phosphate 1,6-phosphomutase (MNXR34277_i), EC 5.4.2.10, 5.4.2.2, 5.4.2.5, 5.4.2.6, 5.4.2.8
   alpha-D-glucose 6-phosphate(2-) ⇌ alpha-D-glucose 1-phosphate(2-)  (intracellular)
   Genes: glmM [Natgr_1689]
   KEGG R00959

2. ATP:alpha-D-glucose 6-phosphotransferase (MNXR14890_i), EC 2.7.1.1, 2.7.1.2
   H(+) + alpha-D-glucose 6-phosphate(2-) + ADP ⇌ ATP + alpha-D-glucose  (intracellular)
   Genes: NATGR_RS02200 [Natgr_0459] or NATGR_RS14090 [Natgr_2898]
   KEGG R01786

3. alpha-D-Glucose 6-phosphate phosphohydrolase (MNXR14892_i), EC 3.1.3.9
   H2O + alpha-D-glucose 6-phosphate(2-) ⇌ phosphate + alpha-D-glucose  (intracellular)
   Genes: NATGR_RS02200 [Natgr_0459] or NATGR_RS14090 [Natgr_2898]
   KEGG R01788

4. UDP-glucose 4-epimerase (MNXR55998_i), EC 5.1.3.2
   UDP-D-glucose(2-) ⇌ UDP-alpha-D-galactose  (intracellular)
   Genes: NATGR_RS06275 [Natgr_1294] or NATGR_RS14530 [Natgr_2994]
   KEGG R00291

Genes: glmM, NATGR_RS02200, NATGR_RS14090, NATGR_RS06275, NATGR_RS14530